One subsystem of Path2Models BMID000000140411, a genome-scale metabolic model of Treponema azotonutricium (strain ATCC BAA-888 / DSM 13862 / ZAS-9): 12 reactions and 18 genes.
The model assigns no subsystems; reactions are grouped by the KEGG pathway of their KEGG reaction, so a group may be only a fragment of its pathway. Arrows are two-way because the pipeline did not curate directions.

1. ATP:thiamine-diphosphate phosphotransferase, EC 2.7.4.15, 2.7.6.2
   Thiamin triphosphate + ADP <-> ATP + Thiamine diphosphate  (intracellular)
   Genes: TREAZ_3327

2. ATP:thiamine diphosphotransferase, EC 2.7.6.2
   H(+) + AMP + Thiamine diphosphate <-> ATP + Thiamine  (intracellular)
   Genes: TREAZ_3327

3. Thiamin-triphosphate phosphohydrolase, EC 3.6.1.28
   Thiamin triphosphate + H2O <-> H(+) + Thiamine diphosphate + phosphate  (intracellular)
   Genes: TREAZ_3327

4. ATP:thiamin-phosphate phosphotransferase, EC 2.7.4.16
   ATP + thiamine(1+) monophosphate(2-) <-> ADP + Thiamine diphosphate  (intracellular)

5. L-cysteine:[ThiI] sulfurtransferase, EC 2.8.1.7
   L-cysteine zwitterion + [Enzyme]-cysteine <-> L-alanine zwitterion + [Enzyme]-S-sulfanylcysteine  (intracellular)
   Genes: TREAZ_0255 or TREAZ_0459 or TREAZ_1607

6. R07461
   [Enzyme]-S-sulfanylcysteine + C15813 <-> C15814  (intracellular)
   Genes: TREAZ_0458

7. ATP:4-methyl-5-(2-hydroxyethyl)-thiazole 2-phosphotransferase, EC 2.7.1.50
   H(+) + ADP + 4-methyl-5-(2-phosphonatooxyethyl)thiazole(2-) <-> ATP + 5-(2-hydroxyethyl)-4-methylthiazole  (intracellular)
   Genes: TREAZ_1523 or MetaCyc_GHPL_817_MONOMER

8. ATP:4-amino-2-methyl-5-phosphomethylpyrimidine phosphotransferase, EC 2.7.4.7
   2-Methyl-4-amino-5-hydroxymethylpyrimidine diphosphate + ADP <-> ATP + 4-amino-2-methyl-5-phosphonatomethylpyrimidine(2-)  (intracellular)
   Genes: TREAZ_3626 or MetaCyc_GHPL_2072_MONOMER or MetaCyc_GHPL_322_MONOMER or MetaCyc_GHPL_2377_MONOMER

9. ATP:4-amino-5-hydroxymethyl-2-methylpyrimidine 5-phosphotransferase, EC 2.7.1.49
   H(+) + ADP + 4-amino-2-methyl-5-phosphonatomethylpyrimidine(2-) <-> ATP + 4-amino-5-hydroxymethyl-2-methylpyrimidine  (intracellular)
   Genes: TREAZ_3626 or MetaCyc_GHPL_322_MONOMER

10. 2-methyl-4-amino-5-hydroxymethylpyrimidine-diphosphate:4-methyl-5-(2-phosphoethyl)-thiazole 2-methyl-4-aminopyridine-5-methenyltransferase, EC 2.5.1.3
   H(+) + 2-Methyl-4-amino-5-hydroxymethylpyrimidine diphosphate + 4-methyl-5-(2-phosphonatooxyethyl)thiazole(2-) <-> diphosphate(3-) + thiamine(1+) monophosphate(2-)  (intracellular)
   Genes: TREAZ_2037 or TREAZ_3009 or MetaCyc_GHPL_303_MONOMER or MetaCyc_GHPL_2994_MONOMER

11. 1-Deoxy-D-xylulose-5-phosphate pyruvate-lyase (carboxylating), EC 2.2.1.7
   H(+) + pyruvate + D-glyceraldehyde 3-phosphate <-> CO(2) + 1-deoxy-D-xylulose 5-phosphate(2-)  (intracellular)
   Genes: TREAZ_0145 or MetaCyc_GHPL_2192_MONOMER or MetaCyc_GHPL_3372_MONOMER

12. 2-(2-carboxy-4-methylthiazol-5-yl)ethyl phosphate isomerase, EC 5.3.99.10
   2-(2-carboxy-4-methylthiazol-5-yl)ethyl phosphate <-> (R,Z)- 2-(2-carboxy-4-methylthiazol-5(2H)-ylidene)ethyl phosphate  (intracellular)

Genes: TREAZ_3327, TREAZ_0458, TREAZ_0255, TREAZ_0459, TREAZ_1607, TREAZ_1523, MetaCyc_GHPL_817_MONOMER, TREAZ_3626, MetaCyc_GHPL_2072_MONOMER, MetaCyc_GHPL_322_MONOMER, MetaCyc_GHPL_2377_MONOMER, TREAZ_2037, TREAZ_3009, MetaCyc_GHPL_303_MONOMER, MetaCyc_GHPL_2994_MONOMER, TREAZ_0145, MetaCyc_GHPL_2192_MONOMER, MetaCyc_GHPL_3372_MONOMER

Subsystem: Thiamine metabolism